Vitamin B6 metabolism in an organism or community that the file does not name
Subsystem of XR_RA (itsamit/BovineGut), a genome-scale metabolic model of an organism or community that the file does not name. It holds 16 reactions and 11 genes.
The model file names no subsystems; reactions are grouped by the subsystem or pathway that their identifiers have in BiGG, VMH, KEGG or MetaCyc, so a group may be only a fragment of its pathway.

- D-Erythrose4-phosphate + H2O + NAD → 4-Phosphoerythronate + NADH + 2 H+ in the c0ra. D-erythrose 4-phosphate:NAD+ oxidoreductase (EC 1.2.1.72), encoded by fig|6666666.1104744.peg.667.
- Pyridoxal + ATP ⇌ Pyridoxal phosphate + ADP + H+ in the c0ra. ATP:pyridoxal 5'-phosphotransferase (EC 2.7.1.35), encoded by fig|6666666.1104744.peg.3453 or fig|6666666.1104744.peg.1937 or fig|6666666.1104744.peg.265.
- 4-(Phosphonooxy)-threonine + H2O → 4-Hydroxy-L-threonine + Phosphate in the c0ra. O-Phospho-4-hydroxy-L-threonine phospho-lyase (adding water) (EC 4.2.3.1), encoded by fig|6666666.1104744.peg.4050.
- Pyridoxol + ATP ⇌ Pyridoxine phosphate + ADP + H+ in the c0ra. ATP pyridoxine 5 phosphotransferase (EC 2.7.1.-, 2.7.1.35), encoded by fig|6666666.1104744.peg.3453 or fig|6666666.1104744.peg.1937 or fig|6666666.1104744.peg.265.
- PM + ATP ⇌ Pyridoxamine phosphate + ADP + H+ in the c0ra. ATP:pyridoxal 5'-phosphotransferase (EC 2.7.1.35), encoded by fig|6666666.1104744.peg.3453 or fig|6666666.1104744.peg.265 or fig|6666666.1104744.peg.1937.
- 2-Oxoglutarate + 4-(Phosphonooxy)-threonine ⇌ 2-Oxo-3-hydroxy-4-phosphobutanoate + L-Glutamate in the c0ra. O-Phospho-4-hydroxy-L-threonine:2-oxoglutarate aminotransferase (EC 2.6.1.52), encoded by fig|6666666.1104744.peg.1111.
- D-Ribulose5-phosphate + L-Glutamine + Glyceraldehyde3-phosphate → Pyridoxal phosphate + H+ + Phosphate + L-Glutamate + 3 H2O in the c0ra. Pyridoxal 5 phosphate synthase, encoded by unknown gene.
- D-Erythrose4-phosphate + H2O + NAD → 4-Phosphoerythronate + NADH + 2 H+ in the c0pr. D-erythrose 4-phosphate:NAD+ oxidoreductase (EC 1.2.1.72), encoded by fig|6666666.670881.peg.1764.
- 4-(Phosphonooxy)-threonine + NAD ⇌ NADH + H+ + 2-Amino-3-oxo-4-phosphonooxybutyrate in the c0pr. NAD-dependent threonine 4-phosphate dehydrogenase (EC 1.1.1.262), encoded by fig|6666666.670881.peg.1644 or fig|6666666.670881.peg.1644.
- 2-Amino-3-oxo-4-phosphonooxybutyrate + H+ → 3-Amino-2-oxopropyl phosphate + CO2 in the c0pr. rxn05116, encoded by fig|6666666.670881.peg.1644.
- Pyridoxal + ATP ⇌ Pyridoxal phosphate + ADP + H+ in the c0pr. ATP:pyridoxal 5'-phosphotransferase (EC 2.7.1.35), encoded by fig|6666666.670881.peg.2780.
- H2O + 4-(Phosphonooxy)-threonine → 4-Hydroxy-L-threonine + Phosphate in the c0pr. O-Phospho-4-hydroxy-L-threonine phospho-lyase (adding water) (EC 4.2.3.1), encoded by fig|6666666.670881.peg.1073.
- Pyridoxol + ATP ⇌ Pyridoxine phosphate + ADP + H+ in the c0pr. ATP pyridoxine 5 phosphotransferase (EC 2.7.1.-, 2.7.1.35), encoded by fig|6666666.670881.peg.2780.
- PM + ATP ⇌ Pyridoxamine phosphate + ADP + H+ in the c0pr. ATP:pyridoxal 5'-phosphotransferase (EC 2.7.1.35), encoded by fig|6666666.670881.peg.2780.
- 2-Oxoglutarate + 4-(Phosphonooxy)-threonine ⇌ 2-Oxo-3-hydroxy-4-phosphobutanoate + L-Glutamate in the c0pr. O-Phospho-4-hydroxy-L-threonine:2-oxoglutarate aminotransferase (EC 2.6.1.52), encoded by fig|6666666.670881.peg.1092.
- L-Glutamine + Glyceraldehyde3-phosphate + D-Ribulose5-phosphate → 3 H2O + Phosphate + L-Glutamate + Pyridoxal phosphate + H+ in the c0pr. Pyridoxal 5 phosphate synthase, encoded by unknown gene.